Galactose metabolism in Methanoculleus marisnigri (strain ATCC 35101 / DSM 1498 / JR1)
Subsystem of Path2Models BMID000000141782, a genome-scale metabolic model of Methanoculleus marisnigri (strain ATCC 35101 / DSM 1498 / JR1). It holds 8 reactions and 10 genes.
The model assigns no subsystems; reactions are grouped by the KEGG pathway of their KEGG reaction, so a group may be only a fragment of its pathway. Arrows are two-way because the pipeline did not curate directions.

reaction | equation | compartment | EC | gene rule | PMID
MNXR34277_i: alpha-D-Glucose 1-phosphate 1,6-phosphomutase | alpha-D-glucose 6-phosphate(2-) ⇌ alpha-D-glucose 1-phosphate(2-) | intracellular | 5.4.2.10, 5.4.2.2, 5.4.2.5, 5.4.2.6, 5.4.2.8 | glmM [Memar_0755] or MetaCyc_GH7L_769_MONOMER or MetaCyc_GH7L_2279_MONOMER | -
MNXR14890_i: ATP:alpha-D-glucose 6-phosphotransferase | H(+) + alpha-D-glucose 6-phosphate(2-) + ADP ⇌ ATP + alpha-D-glucose | intracellular | 2.7.1.1, 2.7.1.2 | MEMAR_RS12275 [Memar_2487] | -
MNXR14892_i: alpha-D-Glucose 6-phosphate phosphohydrolase | H2O + alpha-D-glucose 6-phosphate(2-) ⇌ phosphate + alpha-D-glucose | intracellular | 3.1.3.9 | MEMAR_RS12275 [Memar_2487] | -
MNXR4173_i: ATP:D-tagatose-6-phosphate 1-phosphotransferase | H(+) + D-tagatose 1,6-bisphosphate + ADP ⇌ ATP + D-tagatofuranose 6-phosphate(2-) | intracellular | 2.7.1.11, 2.7.1.144, 2.7.1.145, 2.7.1.56 | pfkA [Memar_0927] or MEMAR_RS06705 [Memar_1368] | -
MNXR59463_i: CTP:D-Tagatose 6-phosphate 1-phosphotransferase | 2 H(+) + D-tagatose 1,6-bisphosphate + CDP ⇌ CTP(3-) + D-tagatofuranose 6-phosphate(2-) | intracellular | 2.7.1.11 | pfkA [Memar_0927] or MEMAR_RS06705 [Memar_1368] | -
MNXR59464_i: UTP:D-Tagatose 6-phosphate 1-phosphotransferase | 2 H(+) + D-tagatose 1,6-bisphosphate + UDP ⇌ UTP (3-) + D-tagatofuranose 6-phosphate(2-) | intracellular | 2.7.1.11 | pfkA [Memar_0927] or MEMAR_RS06705 [Memar_1368] | -
MNXR59465_i: ITP:D-Tagatose 6-phosphate 1-phosphotransferase | 2 H(+) + D-tagatose 1,6-bisphosphate + IDP ⇌ ITP(3-) + D-tagatofuranose 6-phosphate(2-) | intracellular | 2.7.1.11 | pfkA [Memar_0927] or MEMAR_RS06705 [Memar_1368] | -
MNXR55998_i: UDP-glucose 4-epimerase | UDP-D-glucose(2-) ⇌ UDP-alpha-D-galactose | intracellular | 5.1.3.2 | MEMAR_RS00960 [Memar_0204] or MEMAR_RS03415 [Memar_0700] or MEMAR_RS03430 [Memar_0703] or MEMAR_RS03705 [Memar_0759] | -

Genes: glmM, MetaCyc_GH7L_769_MONOMER, MetaCyc_GH7L_2279_MONOMER, MEMAR_RS12275, pfkA, MEMAR_RS06705, MEMAR_RS00960, MEMAR_RS03415, MEMAR_RS03430, MEMAR_RS03705